# Methane metabolism - Pseudomonas sp. J380
KEGG pathway pssj00680
Organism: Pseudomonas sp. J380
Projected from a reference pathway through KEGG orthologs, so not all of it need apply to this organism.
Only part of this genome's gene assignments is listed here.
Class: Metabolism > Energy metabolism

[Reactions]
* O-Phospho-L-serine => L-Serine. O-Phospho-L-serine + H2O <=> L-Serine + Orthophosphate (R00582, EC 3.1.3.3). Catalysed by phosphoserine phosphatase: serB (FXO12_15825).
